One subsystem of 1380767.3 (emmamglass/Bacterial_Pathogens_GENRE_Database), a genome-scale metabolic model of Campylobacter jejuni subsp. jejuni 00-2426: 7 reactions and 12 genes.
The model file names no subsystems; reactions are grouped by the subsystem or pathway that their identifiers have in BiGG, VMH, KEGG or MetaCyc, so a group may be only a fragment of its pathway.
Identifiers like cpy:Cphy_1337 are KEGG genes, often of other species, which seem to stand in for this genome's matching genes.

- Bactoprenyl diphosphate => Undecaprenyl-diphospho-N-acetylmuramoyl--N-acetylglucosamine-L-ala-D-glu-meso-2-6-diaminopimeloyl-D-ala-D-ala in the cytosol. [Poly-N-Acetyl-D-Glucosaminyl-(1->4)-(N-Acetyl-D-Muramoylpentapeptide)]-Diphosphoundecaprenol:[N-Acetyl-D-Glucosaminyl-(1->4)-N-Acetyl-D-Muramoylpentapeptide]-Diphosphoundecaprenol Polysaccharidetransferase (EC 2.4.1.129), encoded by cpy:Cphy_1337 or aoe:Clos_2576 or clb:Clo1100_0736 or abac:LuPra_04387.
- Undecaprenyl-diphospho-N-acetylmuramoyl-L-alanyl-D-glutamyl-meso-2-6-diaminopimeloyl-D-alanyl-D-alanine + UDP-N-acetylglucosamine <=> Undecaprenyl-diphospho-N-acetylmuramoyl--N-acetylglucosamine-L-ala-D-glu-meso-2-6-diaminopimeloyl-D-ala-D-ala + UDP in the cytosol. Udp-N-Acetyl-D-Glucosamine:Undecaprenyl-Diphospho-N-Acetylmuramoyl-L-Alanyl-Gamma-D-Glutamyl-Meso-2,6-Diaminopimeloyl-D-Alanyl-D-Alanine 4-Beta-N-Acetylglucosaminlytransferase (EC 2.4.1.227), encoded by lxy:O159_16300 or cju:C8J_0976.
- Bactoprenyl diphosphate + H2O => Phosphate + 2 H+ + Undecaprenylphosphate in the cytosol. Undecaprenyl-diphosphate phosphohydrolase (EC 3.6.1.27), encoded by cje:Cj0205 or psed:DM292_00360.
- Undecaprenylphosphate + UDPMurAc(oyl-L-Ala-D-gamma-Glu-L-Lys-D-Ala-D-Ala) <=> MurAc(oyl-L-Ala-D-gamma-Glu-L-Lys-D-Ala-D-Ala)-diphospho- undecaprenol + UMP in the cytosol. Udpmurac(Oyl-L-Ala-D-Gamma-Glu-L-Lys-D-Ala-D-Ala):Undecaprenyl-Phosphate Phospho-N-Acetylmuramoyl-Pentapeptide-Transferase (EC 2.7.8.13), encoded by cje:Cj0433c.
- UDP-N-acetylmuramoyl-L-alanyl-D-glutamyl-6-carboxy-L-lysyl-D-alanyl- D-alanine + Undecaprenylphosphate <=> Undecaprenyl-diphospho-N-acetylmuramoyl-L-alanyl-D-glutamyl-meso-2-6-diaminopimeloyl-D-alanyl-D-alanine + UMP in the cytosol. Udp-N-Acetylmuramoyl-L-Alanyl-Gamma-D-Glutamyl-Meso-2,6-Diaminopimeloyl-D-Alanyl-D-Alanine:Undecaprenyl-Phosphate Phospho-N-Acetylmuramoyl-Pentapeptide-Transferase (EC 2.7.8.13), encoded by cje:Cj0433c.
- UDP-N-acetylglucosamine + MurAc(oyl-L-Ala-D-gamma-Glu-L-Lys-D-Ala-D-Ala)-diphospho- undecaprenol <=> Undecaprenyl-diphospho-N-acetylmuramoyl-(N-acetylglucosamine)-L-alanyl-gamma-D-glutamyl-L-lysyl-D-alanyl-D-alanine + UDP in the cytosol. Udp-N-Acetyl-D-Glucosamine:N-Acetyl-Alpha-D-Muramyl(Oyl-L-Ala-Gamma-D-Glu-L-Lys-D-Ala-D-Ala)-Diphosphoundecaprenol 4-Beta-N-Acetylglucosaminlytransferase (EC 2.4.1.227), encoded by lxy:O159_16300 or cju:C8J_0976.
- UDP-N-acetylmuramoyl-L-alanyl-D-glutamyl-L-lysine + ATP + Ala-Ala <=> UDP-N-acetylmuramoyl-L-alanyl-D-glutamyl-L-lysyl-D-alanyl-D-alanine + ADP + Phosphate + H+ in the cytosol. Udp-N-Acetylmuramoyl-L-Alanyl-D-Glutamyl-L-Lysine:Alanyl-D-Alanine Ligase (Adp-Forming) (EC 6.3.2.10), encoded by hmo:HM1_1592 or cje:Cj0795c or kim:G3T16_04170.

Genes: cpy:Cphy_1337, aoe:Clos_2576, clb:Clo1100_0736, abac:LuPra_04387, cje:Cj0433c, cje:Cj0205, psed:DM292_00360, lxy:O159_16300, cju:C8J_0976, hmo:HM1_1592, cje:Cj0795c, kim:G3T16_04170

Subsystem: Peptidoglycan biosynthesis